# Metabolic pathways - Escherichia coli O78:H11:K80 H10407 (ETEC) (part 8 of 10)
KEGG pathway elh01100
Organism: Escherichia coli O78:H11:K80 H10407 (ETEC) (Prokaryotes > Bacteria > Enterobacteria > Escherichia)
Projected from a reference pathway through KEGG orthologs, so not all of it need apply to this organism.

## Further reactions
D-Fructose 1-phosphate <=> D-Fructose 1,6-bisphosphate. ATP + D-Fructose 1-phosphate <=> ADP + D-Fructose 1,6-bisphosphate (R13203, EC 2.7.1.56). Catalysed by 1-phosphofructokinase: ETEC_2303.
D-Mannose <=> D-Mannose 6-phosphate. Protein N(pi)-phospho-L-histidine + D-Mannose <=> Protein histidine + D-Mannose 6-phosphate (R02630, EC 2.7.1.191). Catalysed by mannose PTS system EIIAB component: ETEC_1849; mannose PTS system EIIC component: ETEC_1850; mannose PTS system EIID component: ETEC_1851.
D-Fructose <=> D-Fructose 1-phosphate. Protein N(pi)-phospho-L-histidine + D-Fructose <=> Protein histidine + D-Fructose 1-phosphate (R03232, EC 2.7.1.202). Catalysed by fructose PTS system EIIA component: fruB (ETEC_2304); fructose PTS system EIIBC or EIIC component: ETEC_2302.
alpha-D-Glucose <=> beta-D-Glucose (R01602, EC 5.1.3.3). Catalysed by aldose 1-epimerase: ETEC_0760, ETEC_4149.
beta-D-Glucose <=> beta-D-Glucose 6-phosphate. ATP + beta-D-Glucose <=> ADP + beta-D-Glucose 6-phosphate (R01600, EC 2.7.1.2). Catalysed by glucokinase: ETEC_2507.
alpha-D-Glucose 6-phosphate <=> alpha-D-Glucose. Protein N(pi)-phospho-L-histidine + D-Glucose <=> Protein histidine + alpha-D-Glucose 6-phosphate (R02738, EC 2.7.1.199). Catalysed by sugar PTS system EIIA component: ETEC_2530; glucose PTS system EIICB or EIICBA component: ETEC_1166; maltose/glucose PTS system EIICB component: ETEC_1655.
CTP <=> CMP. CTP + H2O <=> CMP + Diphosphate (R00515, EC 3.6.1.65, 3.6.1.9, 3.6.1.-). Catalysed by nucleoside triphosphate diphosphatase: ETEC_2973; nucleoside triphosphate pyrophosphatase: ETEC_3508; (d)CTP diphosphatase: ETEC_1791.
CMP <=> Cytosine. CMP + H2O <=> Cytosine + D-Ribose 5-phosphate (R00510, EC 3.2.2.10). Catalysed by pyrimidine/purine-5'-nucleotide nucleosidase: ETEC_2985.
CMP <=> Cytidine. CMP + H2O <=> Cytidine + Orthophosphate (R00511, EC 3.1.3.5, 3.1.3.-). Catalysed by 5'-nucleotidase: ETEC_0692; 5'/3'-nucleotidase: ETEC_2935; pyrimidine 5'-nucleotidase: ETEC_4674; 5'-nucleotidase / UDP-sugar diphosphatase: ETEC_0532.
Cytidine <=> Uridine. Cytidine + H2O <=> Uridine + Ammonia (R01878, EC 3.5.4.5). Catalysed by cytidine deaminase: ETEC_2278.
Uridine <=> Uracil. Uridine + H2O <=> Uracil + D-Ribose (R01080, EC 3.2.2.8). Catalysed by pyrimidine-specific ribonucleoside hydrolase: ETEC_0680; ribosylpyrimidine nucleosidase: ETEC_2297; non-specific riboncleoside hydrolase: ETEC_0030.
Uracil <=> Cytosine. Cytosine + H2O <=> Uracil + Ammonia (R00974, EC 3.5.4.1). Catalysed by cytosine/creatinine deaminase: ETEC_0393.
Uracil <=> Pseudouridine 5'-phosphate. Uracil + D-Ribose 5-phosphate <=> Pseudouridine 5'-phosphate + H2O (R01055, EC 4.2.1.70). Catalysed by pseudouridylate synthase: ETEC_2300.
Cytidine <=> Cytosine. Cytidine + H2O <=> Cytosine + D-Ribose (R02137, EC 3.2.2.8). Catalysed by pyrimidine-specific ribonucleoside hydrolase: ETEC_0680; ribosylpyrimidine nucleosidase: ETEC_2297; non-specific riboncleoside hydrolase: ETEC_0030.
Cytidine <=> Cytosine. Cytidine + Orthophosphate <=> Cytosine + alpha-D-Ribose 1-phosphate (R02296, EC 2.4.2.2). Catalysed by purine/pyrimidine-nucleoside phosphorylase: ETEC_0444.
CMP <=> Cytidine. ATP + Cytidine <=> ADP + CMP (R00513, EC 2.7.1.48). Catalysed by uridine kinase: ETEC_2209.
CMP <=> Cytidine. UTP + Cytidine <=> UDP + CMP (R00516). Catalysed by uridine kinase: ETEC_2209.
CMP <=> Cytidine. GTP + Cytidine <=> GDP + CMP (R00517, EC 2.7.1.48). Catalysed by uridine kinase: ETEC_2209.
CMP <=> Cytidine. dATP + Cytidine <=> dADP + CMP (R01548). Catalysed by uridine kinase: ETEC_2209.
CMP <=> Cytidine. dGTP + Cytidine <=> dGDP + CMP (R02091). Catalysed by uridine kinase: ETEC_2209.
CMP <=> Cytidine. dCTP + Cytidine <=> dCDP + CMP (R02371). Catalysed by uridine kinase: ETEC_2209.
CMP <=> Cytidine. dUTP + Cytidine <=> dUDP + CMP (R02372). Catalysed by uridine kinase: ETEC_2209.
CDP <=> CMP. ATP + CMP <=> ADP + CDP (R00512, EC 2.7.4.25). Catalysed by CMP/dCMP kinase: ETEC_0978.
dCTP <=> dCMP. dCTP + H2O <=> dCMP + Diphosphate (R01668, EC 3.6.1.65). Catalysed by (d)CTP diphosphatase: ETEC_1791.
dCTP <=> dUTP. dCTP + H2O <=> dUTP + Ammonia (R02325, EC 3.5.4.13). Catalysed by dCTP deaminase: ETEC_2208.
dUDP <=> dUMP. ATP + dUMP <=> ADP + dUDP (R02098, EC 2.7.4.9). Catalysed by dTMP kinase: ETEC_1163.
dUTP <=> UTP. UTP + Formate <=> dUTP + CO2 + H2O (R11635, EC 1.1.98.6). Catalysed by ribonucleoside-triphosphate reductase (formate): ETEC_4586.
CTP <=> dCTP. CTP + Formate <=> dCTP + CO2 + H2O (R11636, EC 1.1.98.6). Catalysed by ribonucleoside-triphosphate reductase (formate): ETEC_4586.
Cadaverine <=> 5-Aminopentanal. Cadaverine + H2O + Oxygen <=> 5-Aminopentanal + Ammonia + Hydrogen peroxide (R06740, EC 1.4.3.21). Catalysed by primary-amine oxidase: ETEC_1461.
L-Serine <=> D-Serine (R00589, EC 5.1.1.10). Catalysed by amino-acid racemase: ETEC_3027.
D-Serine <=> Pyruvate. D-Serine <=> Pyruvate + Ammonia (R00221, EC 4.3.1.18). Catalysed by D-serine dehydratase: ETEC_2485.
L-Serine <=> Dehydroalanine. L-Serine <=> Dehydroalanine + H2O (R00590, EC 4.3.1.17). Catalysed by L-serine dehydratase: ETEC_1846, ETEC_2987, ETEC_3380.
L-Serine <=> 5,10-Methylenetetrahydromethanopterin. L-Serine + 5,6,7,8-Tetrahydromethanopterin <=> 5,10-Methylenetetrahydromethanopterin + Glycine + H2O (R09099, EC 2.1.2.1). Catalysed by glycine hydroxymethyltransferase: ETEC_2708.
D-Glycerate <=> 2-Hydroxy-3-oxopropanoate. D-Glycerate + NAD+ <=> 2-Hydroxy-3-oxopropanoate + NADH + H+ (R01745, EC 1.1.1.60). Catalysed by 2-hydroxy-3-oxopropionate reductase: ETEC_0562, ETEC_3391.
D-Glycerate <=> 2-Hydroxy-3-oxopropanoate. D-Glycerate + NADP+ <=> 2-Hydroxy-3-oxopropanoate + NADPH + H+ (R01747, EC 1.1.1.60). Catalysed by 2-hydroxy-3-oxopropionate reductase: ETEC_0562, ETEC_3391.
Chitin <=> N-Acetyl-D-glucosamine. Chitin + H2O <=> N-Acetyl-D-glucosamine + Chitin (R01206, EC 3.2.1.14). Catalysed by bifunctional chitinase/lysozyme: ETEC_3590.
Chitin <=> Chitobiose. Chitin + H2O <=> Chitobiose + Chitin (R02334, EC 3.2.1.14). Catalysed by bifunctional chitinase/lysozyme: ETEC_3590.
Chitobiose <=> N-Acetyl-D-glucosamine. Chitobiose + H2O <=> 2 N-Acetyl-D-glucosamine (R00022, EC 3.2.1.52). Catalysed by beta-N-acetylhexosaminidase: ETEC_1172.
Uroporphyrinogen I <=> Coproporphyrinogen I. Uroporphyrinogen I <=> Coproporphyrinogen I + 4 CO2 (R04972, EC 4.1.1.37). Catalysed by uroporphyrinogen decarboxylase: ETEC_4257.
Heme <=> Heme O. Heme + H2O + trans,trans-Farnesyl diphosphate <=> Heme O + Diphosphate (R07411, EC 2.5.1.141). Catalysed by heme o synthase: ETEC_0481.
Hydroxyproline <=> L-1-Pyrroline-3-hydroxy-5-carboxylate. Hydroxyproline + NAD+ <=> L-1-Pyrroline-3-hydroxy-5-carboxylate + NADH + H+ (R03291, EC 1.5.1.2). Catalysed by pyrroline-5-carboxylate reductase: ETEC_0439.
Hydroxyproline <=> L-1-Pyrroline-3-hydroxy-5-carboxylate. Hydroxyproline + NADP+ <=> L-1-Pyrroline-3-hydroxy-5-carboxylate + NADPH + H+ (R03293, EC 1.5.1.2). Catalysed by pyrroline-5-carboxylate reductase: ETEC_0439.
alpha-D-Ribose 1-phosphate <=> D-Ribose 5-phosphate (R01057, EC 5.4.2.2, 5.4.2.7). Catalysed by phosphoglucomutase: ETEC_0705; phosphopentomutase: ETEC_3630, ETEC_4739.
UMP <=> UTP. UTP + H2O <=> UMP + Diphosphate (R00662, EC 3.6.1.9, 3.6.1.-). Catalysed by nucleoside triphosphate diphosphatase: ETEC_2973; nucleoside triphosphate pyrophosphatase: ETEC_3508; UTP pyrophosphatase: ETEC_3355.
UMP <=> Uridine. UMP + H2O <=> Uridine + Orthophosphate (R00963, EC 3.1.3.5, 3.1.3.-). Catalysed by 5'-nucleotidase: ETEC_0692; 5'/3'-nucleotidase: ETEC_2935; pyrimidine 5'-nucleotidase: ETEC_4674; 5'-nucleotidase / UDP-sugar diphosphatase: ETEC_0532.
UMP <=> Uracil. UMP + Diphosphate <=> Uracil + 5-Phospho-alpha-D-ribose 1-diphosphate (R00966, EC 2.4.2.9). Catalysed by uracil phosphoribosyltransferase: ETEC_2603.
UMP <=> Uridine. UTP + Uridine <=> UDP + UMP (R00967). Catalysed by uridine kinase: ETEC_2209.
UMP <=> Uridine. GTP + Uridine <=> GDP + UMP (R00968, EC 2.7.1.48). Catalysed by uridine kinase: ETEC_2209.
UMP <=> Uridine. ITP + Uridine <=> IDP + UMP (R00970). Catalysed by uridine kinase: ETEC_2209.
UMP <=> Uridine. dGTP + Uridine <=> dGDP + UMP (R01880). Catalysed by uridine kinase: ETEC_2209.
UMP <=> Uridine. dTTP + Uridine <=> dTDP + UMP (R02097). Catalysed by uridine kinase: ETEC_2209.
UMP <=> Uridine. dCTP + Uridine <=> dCDP + UMP (R02327). Catalysed by uridine kinase: ETEC_2209.
UMP <=> Uridine. dUTP + Uridine <=> dUDP + UMP (R02332). Catalysed by uridine kinase: ETEC_2209.
UMP <=> Uracil. UMP + H2O <=> Uracil + D-Ribose 5-phosphate (R12955, EC 3.2.2.10). Catalysed by pyrimidine/purine-5'-nucleotide nucleosidase: ETEC_2985.
Riboflavin <=> FMN. FMN + H2O <=> Riboflavin + Orthophosphate (R00548, EC 3.1.3.102, 3.1.3.2). Catalysed by 4-phytase / acid phosphatase: ETEC_1049; acid phosphatase (class B): aphA (ETEC_4365); FMN hydrolase / 5-amino-6-(5-phospho-D-ribitylamino)uracil phosphatase: ETEC_0911; FMN hydrolase / 5-amino-6-(5-phospho-D-ribitylamino)uracil phosphatase: ETEC_4091.
Thiamin diphosphate <=> Thiamin monophosphate. Thiamin diphosphate + H2O <=> Thiamin monophosphate + Orthophosphate (R00615, EC 3.6.1.-). Catalysed by ribosome biogenesis GTPase / thiamine phosphate phosphatase: ETEC_4510.
Thiamin diphosphate <=> Thiamin triphosphate. Thiamin diphosphate + ADP <=> Thiamin triphosphate + AMP (R11319, EC 2.7.4.3). Catalysed by adenylate kinase: ETEC_0526.
Inositol 1-phosphate <=> myo-Inositol. Inositol 1-phosphate + H2O <=> myo-Inositol + Orthophosphate (R01185, EC 3.1.3.25). Catalysed by myo-inositol-1(or 4)-monophosphatase: ETEC_2690.
Menaquinone <=> Menaquinol. Menaquinone + H+ + NADH <=> Menaquinol + NAD+ (R02964, EC 1.6.5.2). Catalysed by NAD(P)H dehydrogenase (quinone): ETEC_1073; NAD(P)H dehydrogenase (quinone): ETEC_4564.
2-Polyprenyl-6-methoxyphenol <=> 2-Polyprenyl-6-methoxy-1,4-benzoquinone. 2-Polyprenyl-6-methoxyphenol + Oxygen <=> 2-Polyprenyl-6-methoxy-1,4-benzoquinone + H2O (R08773, EC 1.14.13.-). Catalysed by 2-octaprenyl-6-methoxyphenol hydroxylase: ETEC_3100.
2-Polyprenyl-6-methoxy-1,4-benzoquinone <=> 2-Polyprenyl-3-methyl-6-methoxy-1,4-benzoquinone. 2-Polyprenyl-6-methoxy-1,4-benzoquinone + S-Adenosyl-L-methionine <=> 2-Polyprenyl-3-methyl-6-methoxy-1,4-benzoquinone + S-Adenosyl-L-homocysteine (R08774). Catalysed by demethylmenaquinone methyltransferase / 2-methoxy-6-polyprenyl-1,4-benzoquinol methylase: ETEC_4110.
2-Polyprenyl-3-methyl-6-methoxy-1,4-benzoquinone <=> 2-Polyprenyl-3-methyl-5-hydroxy-6-methoxy-1,4-benzoquinone. 2-Polyprenyl-3-methyl-6-methoxy-1,4-benzoquinone + Reduced acceptor + Oxygen <=> 2-Polyprenyl-3-methyl-5-hydroxy-6-methoxy-1,4-benzoquinone + Acceptor + H2O (R08775, EC 1.14.13.-). Catalysed by 3-demethoxyubiquinol 3-hydroxylase: ETEC_0690.
Links Ubiquinol and Ubiquinone. 2 Ubiquinol + Oxygen + 4 H+ <=> 2 Ubiquinone + 2 H2O + 4 H+ (R11325, EC 7.1.1.7). Catalysed by cytochrome bd ubiquinol oxidase subunit I: ETEC_0743, ETEC_1047; cytochrome bd ubiquinol oxidase subunit II: ETEC_0744, ETEC_1048.
Links Ubiquinol and Ubiquinone. 2 Ubiquinol + Oxygen + 8 H+ <=> 2 Ubiquinone + 2 H2O + 8 H+ (R11335, EC 7.1.1.3). Catalysed by cytochrome o ubiquinol oxidase subunit II: ETEC_0485; cytochrome o ubiquinol oxidase subunit I: ETEC_0484.
meso-2,6-Diaminoheptanedioate <=> UDP-N-acetylmuramoyl-L-alanyl-gamma-D-glutamyl-meso-2,6-diaminopimelate. ATP + UDP-N-acetylmuramoyl-L-alanyl-D-glutamate + meso-2,6-Diaminoheptanedioate <=> ADP + Orthophosphate + UDP-N-acetylmuramoyl-L-alanyl-gamma-D-glutamyl-meso-2,6-diaminopimelate (R02788, EC 6.3.2.13). Catalysed by UDP-N-acetylmuramoyl-L-alanyl-D-glutamate--2,6-diaminopimelate ligase: ETEC_0083.
UDP-N-acetylmuramoyl-L-alanyl-gamma-D-glutamyl-meso-2,6-diaminopimelate <=> UDP-N-acetylmuramoyl-L-alanyl-D-glutamyl-6-carboxy-L-lysyl-D-alanyl-D-alanine. ATP + UDP-N-acetylmuramoyl-L-alanyl-gamma-D-glutamyl-meso-2,6-diaminopimelate + D-Alanyl-D-alanine <=> ADP + Orthophosphate + UDP-N-acetylmuramoyl-L-alanyl-D-glutamyl-6-carboxy-L-lysyl-D-alanyl-D-alanine (R04617, EC 6.3.2.10). Catalysed by UDP-N-acetylmuramoyl-tripeptide--D-alanyl-D-alanine ligase: ETEC_0084.
UDP-N-acetylmuramoyl-L-alanyl-D-glutamyl-6-carboxy-L-lysyl-D-alanyl-D-alanine <=> Undecaprenyl-diphospho-N-acetylmuramoyl-L-alanyl-D-glutamyl-meso-2,6-diaminopimeloyl-D-alanyl-D-alanine. UDP-N-acetylmuramoyl-L-alanyl-D-glutamyl-6-carboxy-L-lysyl-D-alanyl-D-alanine + di-trans,poly-cis-Undecaprenyl phosphate <=> UMP + Undecaprenyl-diphospho-N-acetylmuramoyl-L-alanyl-D-glutamyl-meso-2,6-diaminopimeloyl-D-alanyl-D-alanine (R05630, EC 2.7.8.13). Catalysed by phospho-N-acetylmuramoyl-pentapeptide-transferase: ETEC_0085.
Undecaprenyl-diphospho-N-acetylmuramoyl-L-alanyl-D-glutamyl-meso-2,6-diaminopimeloyl-D-alanyl-D-alanine <=> Undecaprenyl-diphospho-N-acetylmuramoyl-(N-acetylglucosamine)-L-alanyl-D-glutamyl-meso-2,6-diaminopimeloyl-D-alanyl-D-alanine. Undecaprenyl-diphospho-N-acetylmuramoyl-L-alanyl-D-glutamyl-meso-2,6-diaminopimeloyl-D-alanyl-D-alanine + UDP-N-acetyl-alpha-D-glucosamine <=> Undecaprenyl-diphospho-N-acetylmuramoyl-(N-acetylglucosamine)-L-alanyl-D-glutamyl-meso-2,6-diaminopimeloyl-D-alanyl-D-alanine + UDP (R05032, EC 2.4.1.227). Catalysed by UDP-N-acetylglucosamine--N-acetylmuramyl-(pentapeptide) pyrophosphoryl-undecaprenol N-acetylglucosamine transferase: ETEC_0088.
UDP-glucose <=> D-Glucose 1-phosphate. UDP-glucose + H2O <=> UMP + D-Glucose 1-phosphate (R00287, EC 3.6.1.9). Catalysed by nucleoside triphosphate diphosphatase: ETEC_2973.
Sucrose <=> D-Glucose + D-Fructose. Sucrose + H2O <=> D-Fructose + D-Glucose (R00801, EC 3.2.1.20). Catalysed by alpha-glucosidase: ETEC_0456.
alpha,alpha-Trehalose <=> D-Glucose. alpha,alpha-Trehalose + H2O <=> 2 D-Glucose (R00010, EC 3.2.1.28). Catalysed by alpha,alpha-trehalase: ETEC_1301, ETEC_3765.
UDP-glucose <=> alpha,alpha'-Trehalose 6-phosphate. UDP-glucose + alpha-D-Glucose 6-phosphate <=> UDP + alpha,alpha'-Trehalose 6-phosphate (R02737, EC 2.4.1.15). Catalysed by trehalose 6-phosphate synthase: ETEC_1927.
alpha,alpha'-Trehalose 6-phosphate <=> D-Glucose. H2O + alpha,alpha'-Trehalose 6-phosphate <=> D-Glucose + D-Glucose 6-phosphate (R00837, EC 3.2.1.122, 3.2.1.93). Catalysed by trehalose-6-phosphate hydrolase: ETEC_4587; maltose-6'-phosphate glucosidase: ETEC_3972.
alpha,alpha'-Trehalose 6-phosphate <=> alpha,alpha-Trehalose. alpha,alpha'-Trehalose 6-phosphate + H2O <=> alpha,alpha-Trehalose + Orthophosphate (R02778, EC 3.1.3.12). Catalysed by trehalose 6-phosphate phosphatase: ETEC_1928.
UDP-glucose <=> Cellulose. UDP-glucose + Cellulose <=> UDP + Cellulose (R02889, EC 2.4.1.12). Catalysed by cellulose synthase (UDP-forming): ETEC_3779.
Cellobiose <=> D-Glucose. Cellobiose + H2O <=> 2 D-Glucose (R00306, EC 3.2.1.21). Catalysed by beta-glucosidase: ETEC_2268.
Cellodextrin <=> Cellobiose. Cellodextrin + (n-2) H2O <=> (n-2) D-Glucose + Cellobiose (R02887, EC 3.2.1.21). Catalysed by beta-glucosidase: ETEC_2268.
beta-D-Glucoside <=> D-Glucose. beta-D-Glucoside + H2O <=> D-Glucose + ROH (R03527, EC 3.2.1.21). Catalysed by beta-glucosidase: ETEC_2268.
D-Glucarate <=> 5-Dehydro-4-deoxy-D-glucarate. D-Glucarate <=> 5-Dehydro-4-deoxy-D-glucarate + H2O (R02752, EC 4.2.1.40). Catalysed by glucarate dehydratase: ETEC_2977.
5-Dehydro-4-deoxy-D-glucarate <=> 2-Hydroxy-3-oxopropanoate. 5-Dehydro-4-deoxy-D-glucarate <=> Pyruvate + 2-Hydroxy-3-oxopropanoate (R02754, EC 4.1.2.20). Catalysed by 2-dehydro-3-deoxyglucarate aldolase: ETEC_3392.
D-Glucarate <=> 2-Dehydro-3-deoxy-D-glucarate. D-Glucarate <=> 2-Dehydro-3-deoxy-D-glucarate + H2O (R08056, EC 4.2.1.40). Catalysed by glucarate dehydratase: ETEC_2977.
L-Gulonate <=> D-Fructuronate. L-Gulonate + NAD+ <=> D-Fructuronate + NADH + H+ (R10848, EC 1.1.1.380). Catalysed by L-gulonate 5-dehydrogenase: ETEC_1614.
3-Dehydro-L-gulonate <=> (4R,5S)-4,5,6-Trihydroxy-2,3-dioxohexanoate. 3-Dehydro-L-gulonate + NAD+ <=> (4R,5S)-4,5,6-Trihydroxy-2,3-dioxohexanoate + NADH + H+ (R02637, EC 1.1.1.130). Catalysed by 3-dehydro-L-gulonate 2-dehydrogenase: ETEC_3818.
3-Dehydro-L-gulonate <=> (4R,5S)-4,5,6-Trihydroxy-2,3-dioxohexanoate. 3-Dehydro-L-gulonate + NADP+ <=> (4R,5S)-4,5,6-Trihydroxy-2,3-dioxohexanoate + NADPH + H+ (R02639, EC 1.1.1.130). Catalysed by 3-dehydro-L-gulonate 2-dehydrogenase: ETEC_3818.
3-Dehydro-L-gulonate <=> 3-Dehydro-L-gulonate 6-phosphate. 3-Dehydro-L-gulonate + ATP <=> 3-Dehydro-L-gulonate 6-phosphate + ADP (R07127, EC 2.7.1.53). Catalysed by L-xylulokinase: ETEC_3823.
L-Xylulose <=> L-Xylulose 5-phosphate. ATP + L-Xylulose <=> ADP + L-Xylulose 5-phosphate (R01901, EC 2.7.1.53). Catalysed by L-xylulokinase: ETEC_3823.
L-Xylulose <=> L-Xylulose 1-phosphate. ATP + L-Xylulose <=> ADP + L-Xylulose 1-phosphate (R01902, EC 2.7.1.5). Catalysed by rhamnulokinase: ETEC_4174.
L-Xylulose 1-phosphate <=> Glycolaldehyde. L-Xylulose 1-phosphate <=> Glycerone phosphate + Glycolaldehyde (R01785, EC 4.1.2.19). Catalysed by rhamnulose-1-phosphate aldolase: ETEC_4172.
L-Arabinose <=> L-Ribulose (R01761, EC 5.3.1.4). Catalysed by L-arabinose isomerase: ETEC_0061.
O-Succinyl-L-homoserine <=> 2-Oxobutanoate. O-Succinyl-L-homoserine + H2O <=> 2-Oxobutanoate + Succinate + Ammonia (R00999, EC 2.5.1.48). Catalysed by cystathionine gamma-synthase: ETEC_4208.
O-Succinyl-L-homoserine <=> L-Homocysteine. O-Succinyl-L-homoserine + Hydrogen sulfide <=> L-Homocysteine + Succinate (R01288, EC 2.5.1.48). Catalysed by cystathionine gamma-synthase: ETEC_4208.
Phenylacetyl-CoA <=> Phenylacetic acid. Phenylacetyl-CoA + H2O <=> Phenylacetic acid + CoA (R09840, EC 3.1.2.-). Catalysed by acyl-CoA thioesterase: ETEC_1471.
3,4-Dihydroxyphenylacetaldehyde <=> 3,4-Dihydroxyphenylacetate. 3,4-Dihydroxyphenylacetaldehyde + NAD+ + H2O <=> 3,4-Dihydroxyphenylacetate + NADH + H+ (R03300, EC 1.2.1.39). Catalysed by phenylacetaldehyde dehydrogenase: ETEC_1460.
3-Hydroxyanthranilate <=> Cinnavalininate. 2 3-Hydroxyanthranilate + 4 Oxygen <=> Cinnavalininate + 2 Superoxide + 2 Hydrogen peroxide + 2 H+ (R02670, EC 1.11.1.21, 1.11.1.6). Catalysed by catalase: ETEC_1764; catalase-peroxidase: ETEC_4211.
Nicotinate D-ribonucleotide <=> Nicotinate. Nicotinate D-ribonucleotide + Diphosphate + ADP + Orthophosphate <=> Nicotinate + 5-Phospho-alpha-D-ribose 1-diphosphate + ATP + H2O + H+ (R01724, EC 6.3.4.21). Catalysed by nicotinate phosphoribosyltransferase: ETEC_0999.
Nicotinate <=> Nicotinamide. Nicotinamide + H2O <=> Nicotinate + Ammonia (R01268, EC 3.5.1.19). Catalysed by nicotinamidase/pyrazinamidase: ETEC_1800.
Nicotinate D-ribonucleotide <=> Deamino-NAD+. Deamino-NAD+ + H2O <=> AMP + Nicotinate D-ribonucleotide (R03004, EC 3.6.1.22, 3.6.1.9). Catalysed by NAD+ diphosphatase: ETEC_4256; nucleoside triphosphate diphosphatase: ETEC_2973.
Nicotinate D-ribonucleotide <=> Nicotinate D-ribonucleoside. Nicotinate D-ribonucleotide + H2O <=> Nicotinate D-ribonucleoside + Orthophosphate (R03346, EC 3.1.3.5). Catalysed by 5'-nucleotidase: ETEC_0692; 5'/3'-nucleotidase: ETEC_2935; 5'-nucleotidase / UDP-sugar diphosphatase: ETEC_0532.
Nicotinate D-ribonucleoside <=> Nicotinate. Nicotinate D-ribonucleoside + Orthophosphate <=> Nicotinate + alpha-D-Ribose 1-phosphate + H+ (R02295, EC 2.4.2.1). Catalysed by purine-nucleoside phosphorylase: ETEC_2519; purine-nucleoside phosphorylase: ETEC_4740.
NAD+ <=> NADP+. ATP + NAD+ <=> ADP + NADP+ (R00104, EC 2.7.1.23). Catalysed by NAD+ kinase: ETEC_2821.
NAD+ <=> NADP+. NADPH + NAD+ <=> NADP+ + NADH (R00112, EC 1.6.1.1). Catalysed by NAD(P) transhydrogenase: ETEC_4230.
NAD+ <=> Nicotinamide. NAD+ + Histone N6-acetyl-L-lysine + H2O <=> Nicotinamide + Histone-L-lysine + O-Acetyl-ADP-ribose + H+ (R10633, EC 2.3.1.286). Catalysed by NAD-dependent protein deacetylase/lipoamidase: ETEC_1185.
NAD+ <=> Nicotinamide. NAD+ + Protein N6-acetyl-L-lysine + H2O <=> Nicotinamide + Protein lysine + O-Acetyl-ADP-ribose + H+ (R10634, EC 2.3.1.286). Catalysed by NAD-dependent protein deacetylase/lipoamidase: ETEC_1185.
NAD+ <=> NADP+. NADPH + NAD+ + H+ <=> NADP+ + NADH + H+ (R13176, EC 7.1.1.1). Catalysed by proton-translocating NAD(P)+ transhydrogenase subunit alpha: ETEC_1637; proton-translocating NAD(P)+ transhydrogenase subunit beta: ETEC_1636.
dGDP <=> dGTP. dGTP + Pyruvate <=> dGDP + Phosphoenolpyruvate (R01858, EC 2.7.1.40). Catalysed by pyruvate kinase: ETEC_1709, ETEC_1887.
dGDP <=> dGMP. ATP + dGMP <=> ADP + dGDP (R02090, EC 2.7.4.8). Catalysed by guanylate kinase: ETEC_3889.
dCDP <=> dCMP. ATP + dCMP <=> ADP + dCDP (R01665, EC 2.7.4.25). Catalysed by CMP/dCMP kinase: ETEC_0978.
2-(alpha-D-Mannosyl)-3-phosphoglycerate <=> 2-O-(alpha-D-Mannosyl)-D-glycerate. 2-(alpha-D-Mannosyl)-3-phosphoglycerate + H2O <=> 2-O-(alpha-D-Mannosyl)-D-glycerate + Orthophosphate (R05790, EC 3.1.3.70). Catalysed by mannosyl-3-phosphoglycerate phosphatase: ETEC_2057.
L-Galactonate <=> D-Tagaturonate. L-Galactonate + NAD+ <=> D-Tagaturonate + NADH + H+ (R12146, EC 1.1.1.414). Catalysed by L-galactonate 5-dehydrogenase: ETEC_4660.
L-Alanine <=> D-Alanine (R00401, EC 5.1.1.1). Catalysed by alanine racemase: ETEC_1294, ETEC_4363.
Formate <=> CO2. Formate + NAD+ <=> H+ + CO2 + NADH (R00519, EC 1.17.1.9). Catalysed by formate dehydrogenase major subunit: ETEC_4164; formate dehydrogenase iron-sulfur subunit: ETEC_4163; formate dehydrogenase subunit gamma: ETEC_4162.
Formyl-CoA <=> Oxalyl-CoA. Oxalyl-CoA <=> Formyl-CoA + CO2 (R01908, EC 4.1.1.8). Catalysed by oxalyl-CoA decarboxylase: ETEC_2492.
Formyl-CoA + Oxalate <=> Oxalyl-CoA + Formate. Formyl-CoA + Oxalate <=> Formate + Oxalyl-CoA (R07290, EC 2.8.3.16). Catalysed by formyl-CoA transferase: ETEC_2493.
L-Arginine <=> D-Arginine (R00567, EC 5.1.1.10). Catalysed by amino-acid racemase: ETEC_3027.
Indole <=> L-Tryptophan. L-Tryptophan + H2O <=> Indole + Pyruvate + Ammonia (R00673, EC 4.1.99.1). Catalysed by tryptophanase: ETEC_3999.
Indole <=> L-Tryptophan. L-Serine + Indole <=> L-Tryptophan + H2O (R00674, EC 4.2.1.20). Catalysed by tryptophan synthase alpha chain: ETEC_1362; tryptophan synthase beta chain: ETEC_1363.
3-Dehydroshikimate <=> Shikimate. Shikimate + NAD+ <=> 3-Dehydroshikimate + NADH + H+ (R06847, EC 1.1.1.282). Catalysed by quinate/shikimate dehydrogenase: ETEC_1725.
Pyridoxal phosphate <=> Pyridoxamine phosphate. Pyridoxamine phosphate + H2O + Oxygen <=> Pyridoxal phosphate + Ammonia + Hydrogen peroxide (R00277, EC 1.4.3.5). Catalysed by pyridoxamine 5'-phosphate oxidase: ETEC_1673.
Pyridoxamine phosphate <=> Pyridoxamine. ATP + Pyridoxamine <=> ADP + Pyridoxamine phosphate (R02493, EC 2.7.1.35). Catalysed by pyridoxine kinase: ETEC_1671, ETEC_2531.
D-Glucono-1,5-lactone <=> D-Glucose. D-Glucose + Ubiquinone <=> D-Glucono-1,5-lactone + Ubiquinol (R06620, EC 1.1.5.2). Catalysed by quinoprotein glucose dehydrogenase: ETEC_0120.
D-Gluconic acid <=> 6-Phospho-D-gluconate. ATP + D-Gluconic acid <=> ADP + 6-Phospho-D-gluconate (R01737, EC 2.7.1.12). Catalysed by gluconokinase: ETEC_3685.
2-Dehydro-3-deoxy-D-gluconate <=> (4S)-4,6-Dihydroxy-2,5-dioxohexanoate. 2-Dehydro-3-deoxy-D-gluconate + NAD+ <=> (4S)-4,6-Dihydroxy-2,5-dioxohexanoate + NADH + H+ (R01542, EC 1.1.1.127). Catalysed by 2-dehydro-3-deoxy-D-gluconate 5-dehydrogenase: ETEC_3029.
O-Phospho-L-serine <=> L-Cysteine. O-Phospho-L-serine + Hydrogen sulfide <=> L-Cysteine + Orthophosphate (R07274, EC 2.5.1.47). Catalysed by cysteine synthase: ETEC_2527.
Thiamine <=> Thiamin monophosphate. ATP + Thiamine <=> ADP + Thiamin monophosphate (R02134, EC 2.7.1.89). Catalysed by thiamine kinase: ETEC_1171.
Thymine <=> Thymidine. Thymidine + Orthophosphate <=> Thymine + 2-Deoxy-D-ribose 1-phosphate (R01570, EC 2.4.2.2, 2.4.2.4). Catalysed by thymidine phosphorylase: ETEC_4738; purine/pyrimidine-nucleoside phosphorylase: ETEC_0444.
Thymidine <=> dTMP. ATP + Thymidine <=> ADP + dTMP (R01567, EC 2.7.1.21). Catalysed by thymidine kinase: ETEC_1342.
dTTP <=> dTMP. dTTP + H2O <=> dTMP + Diphosphate (R11323, EC 3.6.1.9, 3.6.1.-). Catalysed by nucleoside triphosphate diphosphatase: ETEC_2973; nucleoside triphosphate pyrophosphatase: ETEC_3508.
dTMP <=> Thymine. dTMP + H2O <=> Thymine + 2-Deoxy-D-ribose 1-phosphate (R12956, EC 3.2.2.10). Catalysed by pyrimidine/purine-5'-nucleotide nucleosidase: ETEC_2985.
Thymidine <=> dTMP. dTMP + H2O <=> Thymidine + Orthophosphate (R01569, EC 3.1.3.5, 3.1.3.89, 3.1.3.-). Catalysed by 5'-nucleotidase: ETEC_0692; 5'/3'-nucleotidase: ETEC_2935; 5'-nucleotidase: ETEC_0271, ETEC_4312, ETEC_4679; 5'-deoxynucleotidase: ETEC_2426; pyrimidine 5'-nucleotidase: ETEC_4674; 5'-nucleotidase / UDP-sugar diphosphatase: ETEC_0532.
7,8-Diaminononanoate <=> 8-Amino-7-(carboxyamino)nonanoate. 7,8-Diaminononanoate + CO2 <=> 8-Amino-7-(carboxyamino)nonanoate (R12933, EC 6.3.3.3). Catalysed by dethiobiotin synthetase: ETEC_0843, ETEC_1627.
3-Hydroxypimeloyl-CoA <=> 3-Oxopimeloyl-CoA. 3-Hydroxypimeloyl-CoA + NAD+ <=> 3-Oxopimeloyl-CoA + NADH + H+ (R05305, EC 1.1.1.35). Catalysed by 3-hydroxyacyl-CoA dehydrogenase / enoyl-CoA hydratase / 3-hydroxybutyryl-CoA epimerase: ETEC_2476; 3-hydroxyacyl-CoA dehydrogenase / enoyl-CoA hydratase / 3-hydroxybutyryl-CoA epimerase / enoyl-CoA isomerase: ETEC_4121.
3-Oxopimeloyl-CoA <=> Glutaryl-CoA. 3-Oxopimeloyl-CoA + CoA <=> Glutaryl-CoA + Acetyl-CoA (R05586, EC 2.3.1.16). Catalysed by acetyl-CoA acyltransferase: ETEC_2477, ETEC_4120.
Biotin <=> Biotinyl-5'-AMP. ATP + Biotin <=> Diphosphate + Biotinyl-5'-AMP (R01074, EC 6.3.4.15). Catalysed by BirA family transcriptional regulator, biotin operon repressor / biotin---[acetyl-CoA-carboxylase] ligase: ETEC_4237.
Biotinyl-5'-AMP <=> Holo-[carboxylase]. Biotinyl-5'-AMP + Apo-[carboxylase] <=> AMP + Holo-[carboxylase] (R05145, EC 6.3.4.15). Catalysed by BirA family transcriptional regulator, biotin operon repressor / biotin---[acetyl-CoA-carboxylase] ligase: ETEC_4237.
Allantoate <=> (S)-Ureidoglycine. Allantoate + H2O <=> (S)-Ureidoglycine + Ammonia + CO2 (R02423, EC 3.5.3.9). Catalysed by allantoate deiminase: ETEC_0568.
(S)-Ureidoglycine <=> (S)-Ureidoglycolate. (S)-Ureidoglycine + H2O <=> (S)-Ureidoglycolate + Ammonia (R05554, EC 3.5.3.26). Catalysed by (S)-ureidoglycine aminohydrolase: ETEC_0567.
(S)-Ureidoglycolate <=> Urea. (S)-Ureidoglycolate <=> Glyoxylate + Urea (R00776, EC 4.3.2.3). Catalysed by ureidoglycolate lyase: ETEC_0558.
HCO3- <=> CO2. HCO3- + H+ <=> CO2 + H2O (R10092, EC 4.2.1.1). Catalysed by carbonic anhydrase: ETEC_0122, ETEC_0395.
(S)-Ureidoglycolate <=> Oxalureate. (S)-Ureidoglycolate + NAD+ <=> Oxalureate + NADH + H+ (R02935, EC 1.1.1.350). Catalysed by ureidoglycolate dehydrogenase (NAD+): ETEC_0569.
(S)-Ureidoglycolate <=> Oxalureate. (S)-Ureidoglycolate + NADP+ <=> Oxalureate + NADPH + H+ (R02936, EC 1.1.1.154). Catalysed by ureidoglycolate dehydrogenase (NAD+): ETEC_0569.
Starch <=> Dextrin. Starch <=> Dextrin + Maltose (R02112, EC 3.2.1.1). Catalysed by alpha-amylase: ETEC_2035, ETEC_3814.
Maltodextrin <=> Maltose. Maltodextrin + H2O <=> Maltose (R11262, EC 3.2.1.1). Catalysed by alpha-amylase: ETEC_2035, ETEC_3814.
Maltose <=> D-Glucose. Maltose + H2O <=> 2 D-Glucose (R00028, EC 3.2.1.20). Catalysed by alpha-glucosidase: ETEC_0456.
Maltose <=> D-Glucose. Amylose + n D-Glucose <=> n Maltose (R05196, EC 2.4.1.25). Catalysed by 4-alpha-glucanotransferase: ETEC_3666.
Tetrahydrobiopterin <=> 7,8-Dihydrobiopterin. Tetrahydrobiopterin + NADP+ <=> 7,8-Dihydrobiopterin + NADPH + H+ (R11765, EC 1.5.1.3). Catalysed by dihydrofolate reductase: ETEC_0048.
O-Acetyl-L-serine <=> S-Sulfo-L-cysteine. O-Acetyl-L-serine + Thiosulfate <=> S-Sulfo-L-cysteine + Acetate (R03132, EC 2.5.1.144). Catalysed by S-sulfo-L-cysteine synthase (O-acetyl-L-serine-dependent): ETEC_2534.
